One subsystem of EMBL GEMs Corynebacterium accolens ATCC 49725, a genome-scale metabolic model of Corynebacterium accolens ATCC 49725: 22 reactions and 17 genes.
The model file names no subsystems; reactions are grouped by the subsystem or pathway that their identifiers have in BiGG, VMH, KEGG or MetaCyc, so a group may be only a fragment of its pathway.

1. 4-aminobutyrate transaminase, EC 2.6.1.19
   4-Aminobutanoate + 2-Oxoglutarate -> L-Glutamate + Succinic semialdehyde  (cytosol)
   Genes: gabT [WP_035108231_1]

2. N-acetylglutamate synthase, EC 2.3.1.1
   Acetyl-CoA + L-Glutamate -> N-Acetyl-L-glutamate + CoA + H+  (cytosol)
   Genes: WP_005280333.1

3. Acetylglutamate kinase, EC 2.7.2.8
   N-Acetyl-L-glutamate + ATP -> N-Acetyl-L-glutamyl 5-phosphate + ADP  (cytosol)
   Genes: argB [WP_005280334_1]

4. N-acetyl-g-glutamyl-phosphate reductase, EC 1.2.1.38
   N-Acetyl-L-glutamate 5-semialdehyde + NADP+ + Phosphate <-> N-Acetyl-L-glutamyl 5-phosphate + H+ + NADPH  (cytosol)
   Genes: argC [WP_005280332_1]

5. Acetylornithine transaminase, EC 2.6.1.11
   N2-Acetyl-L-ornithine + 2-Oxoglutarate <-> N-Acetyl-L-glutamate 5-semialdehyde + L-Glutamate  (cytosol)
   Genes: CACC_RS05765 [WP_005280335_1]

6. Glutamate 5-kinase, EC 2.7.2.11
   ATP + L-Glutamate -> ADP + L-Glutamate 5-phosphate  (cytosol)
   Genes: proB [WP_005277962_1]

7. Glutamate-5-semialdehyde dehydrogenase, EC 1.2.1.41
   L-Glutamate 5-phosphate + H+ + NADPH -> L-Glutamate 5-semialdehyde + NADP+ + Phosphate  (cytosol)
   Genes: CACC_RS08975 [WP_005277983_1]

8. L-glutamate 5-semialdehyde dehydratase (spontaneous)
   L-Glutamate 5-semialdehyde -> 1-Pyrroline-5-carboxylate + H+ + H2O  (cytosol)
   Genes: none (spontaneous)

9. 1-pyrroline-5-carboxylate dehydrogenase, EC 1.5.1.12
   1-Pyrroline-5-carboxylate + 2 H2O + NAD+ -> L-Glutamate + H+ + NADH  (cytosol)
   Genes: CACC_RS10490 [WP_005279381_1]

10. Pyrroline-5-carboxylate reductase, EC 1.5.1.2
   1-Pyrroline-5-carboxylate + 2 H+ + NADPH -> NADP+ + L-Proline  (cytosol)
   Genes: WP_005276641.1

11. Proline dehydrogenase, EC 1.5.99.8
   FAD + L-Proline -> 1-Pyrroline-5-carboxylate + FADH2 + H+  (cytosol)
   Genes: CACC_RS10490 [WP_005279381_1]

12. Pyrroline-5-carboxylate reductase(nadh), EC 1.5.99.8
   1-Pyrroline-5-carboxylate + 2 H+ + NADH -> NAD+ + L-Proline  (cytosol)
   Genes: WP_005276641.1

13. Glutamate 5 semialdehyde dehydrogenase, EC 1.2.1.41
   L-Glutamate 5-phosphate + H+ + NADH -> L-Glutamate 5-semialdehyde + NAD+ + Phosphate  (cytosol)
   Genes: CACC_RS08975 [WP_005277983_1]

14. Succinate-semialdehyde dehydrogenase (NAD), EC 1.2.1.24
   H2O + NAD+ + Succinic semialdehyde -> 2 H+ + NADH + Succinate  (cytosol)
   Genes: CACC_RS08575 [WP_005278141_1] or CACC_RS11405 [WP_035108203_1]

15. Succinate-semialdehyde dehydrogenase (NADP), EC 1.2.1.79
   H2O + NADP+ + Succinic semialdehyde -> 2 H+ + NADPH + Succinate  (cytosol)
   Genes: CACC_RS08575 [WP_005278141_1] or CACC_RS11405 [WP_035108203_1] or CACC_RS10575 [WP_035108522_1]

16. Acetylornithine deacetylase, EC 3.5.1.16
   N2-Acetyl-L-ornithine + H2O -> Acetate + Ornithine  (cytosol)

17. Ornithine carbamoyltransferase, EC 2.1.3.3
   Carbamoyl phosphate + Ornithine <-> L-Citrulline + H+ + Phosphate  (cytosol)
   Genes: argF [WP_005280336_1]

18. Argininosuccinate synthase, EC 6.3.4.5
   L-Aspartate + ATP + L-Citrulline -> AMP + N(omega)-(L-Arginino)succinate + H+ + Diphosphate  (cytosol)
   Genes: CACC_RS05780 [WP_005280338_1]

19. Argininosuccinate lyase, EC 4.3.2.1
   N(omega)-(L-Arginino)succinate <-> L-Arginine + Fumarate  (cytosol)
   Genes: argH [WP_005280339_1]

20. Ornithine cyclodeaminase, EC 4.3.1.12
   Ornithine -> Ammonium + L-Proline  (cytosol)
   Genes: ocd [WP_005280341_1]

21. Carbamoyl-phosphate synthase (glutamine-hydrolysing), EC 6.3.5.5
   2 ATP + L-Glutamine + H2O + Bicarbonate -> 2 ADP + Carbamoyl phosphate + L-Glutamate + 2 H+ + Phosphate  (cytosol)
   Genes: WP_050755826.1

22. Putrescine Transaminase, EC 2.6.1.82
   2-Oxoglutarate + Putrescine -> 4-Aminobutanal + L-Glutamate  (cytosol)

Genes: gabT, argB, WP_005280333.1, CACC_RS05765, argC, argH, CACC_RS05780, WP_050755826.1, CACC_RS08975, proB, argF, ocd, CACC_RS10490, WP_005276641.1, CACC_RS08575, CACC_RS11405, CACC_RS10575

Subsystem: Arginine and proline metabolism